One subsystem of Path2Models BMID000000141302, a genome-scale metabolic model of Corynebacterium variabile (strain DSM 44702 / JCM 12073 / NCIMB 30131): 7 reactions and 4 genes.
The model assigns no subsystems; reactions are grouped by the KEGG pathway of their KEGG reaction, so a group may be only a fragment of its pathway. Arrows are two-way because the pipeline did not curate directions.

1. 3-hydroxy-5-methylhex-4-enoyl-CoA hydro-lyase, EC 4.2.1.-, 4.2.1.17
   H2O + (2E)-5-methylhexa-2,4-dienoyl-CoA <=> 3-hydroxy-5-methylhex-4-enoyl-CoA  (intracellular)
   Genes: CVAR_0287 or CVAR_0642 or CVAR_3049

2. 3-hydroxy-5-methylhex-4-enoyl-CoA:NAD+ oxidoreductase, EC 1.1.1.35
   H(+) + NADH(2-) + 5-methyl-3-oxo-4-hexenoyl-CoA <=> 3-hydroxy-5-methylhex-4-enoyl-CoA + NAD(+)  (intracellular)
   Genes: CVAR_0287

3. R08087, EC 1.2.1.-
   H2O + (R)-(+)-citronellal + NAD(+) <=> H(+) + H(+) + NADH(2-) + citronellate  (intracellular)
   Genes: CVAR_2246

4. R08096, EC 1.2.1.-
   H2O + (S)-(-)-citronellal + NAD(+) <=> H(+) + H(+) + NADH(2-) + citronellate  (intracellular)
   Genes: CVAR_2246

5. alcohol dehydrogenase [NAD(P)+], EC 1.1.1.-
   (R)-(+)-citronellol + NAD(+) <=> H(+) + NADH(2-) + (R)-(+)-citronellal  (intracellular)
   Genes: CVAR_2246

6. R08084, EC 1.1.1.183
   H(+) + (R)-(+)-citronellal + NADPH <=> NADP(+) + (R)-(+)-citronellol  (intracellular)
   Genes: CVAR_2246

7. alcohol dehydrogenase [NAD(P)+], EC 1.1.1.-
   H(+) + NADH(2-) + (S)-(-)-citronellal <=> NAD(+) + (S)-(-)-citronellol  (intracellular)
   Genes: CVAR_2246

Subsystem: Geraniol degradation